TBhypo9906Balanced (celawson87/reverseEcology): genome-scale metabolic model of an organism or community that the file does not name
File TBhypo9906Balanced.xml in the GitHub repository celawson87/reverseEcology.

The model has 338 reactions, 524 metabolites and 173 genes. Metabolites by compartment: cytoplasm 491, extracellular 33.

Subsystems (reactions, genes):
- mycolic acid synthesis|Fatty Acid Biosynthesis FASII: 65, 4
- Glycerolipid and Glycerophospholipid Metabolism in Bacteria: 26, 2
- ABC transporter dipeptide (TC 3.A.1.5.2): 19, 1
- Phosphate metabolism|Glycerolipid and Glycerophospholipid Metabolism in Bacteria: 16, 2
- Isoleucine degradation|Acetyl-CoA fermentation to Butyrate|Valine degradation|n-Phenylalkanoic acid degradation|Polyhydroxybutyrate metabolism: 10, 2
- Anaerobic benzoate metabolism|Isoleucine degradation|Acetyl-CoA fermentation to Butyrate|Polyhydroxybutyrate metabolism|Fatty acid degradation regulons|Butanol Biosynthesis|Carbonate Biomineralization|n-Phenylalkanoic acid degradation|Valine degradation: 9, 3
- Isobutyryl-CoA to Propionyl-CoA Module|Isoleucine degradation|Branched chain amino acid degradation regulons: 8, 3
- polyprenyl synthesis|Nonmevalonate Branch of Isoprenoid Biosynthesis|Isoprenoid Biosynthesis: 6, 3
- Methylglyoxal Metabolism|Glycerolipid and Glycerophospholipid Metabolism in Bacteria|Entner-Doudoroff Pathway|Pyruvate metabolism II: acetyl-CoA, acetogenesis from pyruvate: 6, 5
- TCA Cycle: 5, 3
- Reactions with no subsystem: 5, 10
- Histidine Biosynthesis: 5, 4
- Coenzyme A Biosynthesis: 4, 4
- Fermentations: Lactate|Lactate utilization|Respiratory dehydrogenases 1|Fermentations: Mixed acid: 4, 1
- Isobutyryl-CoA to Propionyl-CoA Module|Isoleucine degradation|Acetone Butanol Ethanol Synthesis|Acetyl-CoA fermentation to Butyrate|Valine degradation: 3, 4
- ABC transporter branched-chain amino acid (TC 3.A.1.4.1): 3, 3
- Auxin biosynthesis|Aromatic amino acid degradation: 3, 1
- Glycerol and Glycerol-3-phosphate Uptake and Utilization: 3, 2
- Photorespiration (oxidative C2 cycle)|Glycolate, glyoxylate interconversions: 3, 1
- Folate Biosynthesis|Folate Biosynthesis (Phoenix Copy): 3, 1
- Peptidoglycan Biosynthesis|Photorespiration (oxidative C2 cycle)|Glutamine synthetases|Peptidoglycan Biosynthesis 2|Glutamine, Glutamate, Aspartate and Asparagine Biosynthesis|Ammonia assimilation: 3, 1
- Auxin biosynthesis|Tryptophan synthesis: 3, 1
- Glycine and Serine Utilization|Methionine Biosynthesis|Cysteine Biosynthesis|Methionine Degradation: 3, 2
- pyrimidine conversions: 3, 2
- Protein Acetylation and Deacetylation in Bacteria|Methylcitrate cycle|Ketoisovalerate oxidoreductase|Pyruvate metabolism II: acetyl-CoA, acetogenesis from pyruvate: 3, 1
- De Novo Purine Biosynthesis: 3, 3
- Purine Utilization|Hydantoin metabolism: 3, 3
- Phosphate metabolism|NAD and NADP cofactor biosynthesis global: 2, 3
- Alginate metabolism|Mannose Metabolism|Perosamine Synthesis Vibrio: 2, 2
- Succinate dehydrogenase: 2, 3
- Calvin-Benson cycle|Pentose phosphate pathway: 2, 1
- Glycine and Serine Utilization|Glycine cleavage system|Photorespiration (oxidative C2 cycle): 2, 1
- Pyruvate Alanine Serine Interconversions: 2, 1
- Creatine and Creatinine Degradation|pyrimidine conversions: 2, 1
- YgfZ|Methionine Biosynthesis|5-FCL-like protein|Acetyl-CoA pathway of CO2 fixation|One-carbon metabolism by tetrahydropterines|Serine-glyoxylate cycle: 2, 1
- Threonine and Homoserine Biosynthesis: 2, 1
- Threonine and Homoserine Biosynthesis|Phenylalanine synthesis|Proline, 4-hydroxyproline uptake and utilization|Aminotransferases:Aromatic Pathway and More, A work in progress|Glutamine, Glutamate, Aspartate and Asparagine Biosynthesis: 2, 2
- Purine conversions: 2, 1
- Folate Biosynthesis|Folate Biosynthesis (Phoenix Copy)|YgfZ: 2, 1
- Polyprenyl Diphosphate Biosynthesis|Isoprenoid Biosynthesis: 2, 2
- Terminal cytochrome C oxidases|Terminal cytochrome C oxidases copy: 2, 2
- Menaquinone and Phylloquinone Biosynthesis: 2, 2
- N-linked Glycosylation in Bacteria|Lactose and Galactose Uptake and Utilization|Lacto-N-Biose I and Galacto-N-Biose Metabolic Pathway|Rhamnose containing glycans|linker unit-arabinogalactan synthesis: 2, 1
- Pyridoxin (Vitamin B6) Biosynthesis: 2, 3
- Deoxyribose and Deoxynucleoside Catabolism|D-ribose utilization: 2, 1
- Fermentations: Lactate|Acetone Butanol Ethanol Synthesis|Glycerolipid and Glycerophospholipid Metabolism in Bacteria|Fermentations: Mixed acid: 2, 3
- De Novo Purine Biosynthesis|Purine conversions: 2, 1
- Phosphate metabolism: 2, 1
- Inorganic Sulfur Assimilation|Sulfate assimilation|Cysteine Biosynthesis: 2, 3
- Lysine Biosynthesis DAP Pathway|Threonine and Homoserine Biosynthesis: 2, 2
- Isoleucine degradation|Valine degradation: 2, 1
- Threonine degradation|Glycine Biosynthesis: 1, 1
- Glyoxylate bypass: 1, 1
- riboflavin to FAD|Riboflavin, FMN and FAD metabolism: 1, 1
- Glycine and Serine Utilization|Serine Biosynthesis|Pyridoxin (Vitamin B6) Biosynthesis: 1, 1
- High affinity phosphate transporter and control of PHO regulon|P uptake (cyanobacteria)|Phosphate metabolism: 1, 4
- Inorganic Sulfur Assimilation|Cysteine Biosynthesis: 1, 2
- Inositol catabolism|Isobutyryl-CoA to Propionyl-CoA Module|Branched chain amino acid degradation regulons|Valine degradation: 1, 1
- Respiratory Complex I: 1, 4
- Glutamine, Glutamate, Aspartate and Asparagine Biosynthesis: 1, 1
- Methylglyoxal Metabolism|Glutathione: Non-redox reactions: 1, 1
- Common Pathway For Synthesis of Aromatic Compounds (DAHP synthase to chorismate)|Chorismate Synthesis: 1, 1
- Inorganic Sulfur Assimilation|Sulfate assimilation: 1, 2
- Hyperosmotic potassium uptake|Potassium homeostasis: 1, 2
- Teichoic and lipoteichoic acids biosynthesis: 1, 1
- Protein Acetylation and Deacetylation in Bacteria|Methylcitrate cycle|Propionate-CoA to Succinate Module: 1, 1
- Biogenesis of c-type cytochromes|YgfZ|TCA Cycle|Glyoxylate bypass|Homogentisate pathway of aromatic compound degradation|Glyoxylate Synthesis|Propionate-CoA to Succinate Module|Serine-glyoxylate cycle: 1, 1
- Experimental tye|Zinc regulated enzymes|Heme and Siroheme Biosynthesis: 1, 1
- De Novo Pyrimidine Synthesis|pyrimidine conversions: 1, 1
- Dehydrogenase complexes|Lipoic acid metabolism|Leucine Degradation and HMG-CoA Metabolism|Isoleucine degradation|Branched chain amino acid degradation regulons|Valine degradation: 1, 1
- NAD and NADP cofactor biosynthesis global|NAD regulation: 1, 1
- Siderophore enterobactin biosynthesis and ferric enterbactin transport|NAD and NADP cofactor biosynthesis global|Chorismate: Intermediate for synthesis of PAPA antibiotics, PABA, anthranilate, 3-hydroxyanthranilate and more.: 1, 1
- Folate Biosynthesis|Folate Biosynthesis (Phoenix Copy)|5-FCL-like protein|One-carbon metabolism by tetrahydropterines|Serine-glyoxylate cycle: 1, 1
- Ribosome biogenesis bacterial|tRNA modification Bacteria|rRNA modification Bacteria: 1, 2
- Glycine reductase, sarcosine reductase and betaine reductase: 1, 1
- UDP-N-acetylmuramate from Fructose-6-phosphate Biosynthesis|Sialic Acid Metabolism: 1, 1
- Experimental tye|Heme and Siroheme Biosynthesis: 1, 2
- Chitin and N-acetylglucosamine utilization|Formaldehyde assimilation: Ribulose monophosphate pathway|Sugar utilization in Thermotogales: 1, 1
- Dehydrogenase complexes|Methionine Degradation|Pyruvate metabolism II: acetyl-CoA, acetogenesis from pyruvate: 1, 2
- Dehydrogenase complexes|Pyruvate metabolism II: acetyl-CoA, acetogenesis from pyruvate: 1, 2
- Inositol catabolism: 1, 1
- One-carbon metabolism by tetrahydropterines|Serine-glyoxylate cycle: 1, 1
- Fatty Acid Biosynthesis FASII|Na+ translocating decarboxylases and related biotin-dependent enzymes: 1, 1
- Riboflavin, FMN and FAD metabolism: 1, 1
- Histidine Degradation: 1, 1
- Glyoxylate bypass|Glyoxylate Synthesis: 1, 1
- Dehydrogenase complexes|TCA Cycle|Serine-glyoxylate cycle: 1, 2
- Fructose utilization: 1, 1
- Cyanate hydrolysis|Zinc regulated enzymes|CO2 uptake, carboxysome|Carboxysome|Bacterial cyanide production and tolerance mechanisms: 1, 1
- Glu-tRNA(Gln) transamidation|tRNA aminoacylation|Heme and Siroheme Biosynthesis: 1, 1
- Photorespiration (oxidative C2 cycle)|2-phosphoglycolate salvage|Glycolate, glyoxylate interconversions: 1, 1
- Di-Inositol-Phosphate biosynthesis: 1, 1
- Propionyl-CoA to Succinyl-CoA Module|Serine-glyoxylate cycle: 1, 1
- Dehydrogenase complexes|Lipoic acid metabolism|Acetoin, butanediol metabolism: 1, 1
- Histidine Biosynthesis|Purine conversions: 1, 1
- cAMP signaling in bacteria: 1, 1
- Methionine Biosynthesis|Methionine Degradation: 1, 1
- Anaerobic benzoate metabolism|Butanol Biosynthesis|Acetone Butanol Ethanol Synthesis|Acetyl-CoA fermentation to Butyrate|Polyhydroxybutyrate metabolism: 1, 2
- Glycolysis and Gluconeogenesis, including Archaeal enzymes|Threonine and Homoserine Biosynthesis|Entner-Doudoroff Pathway: 1, 2
- De Novo Purine Biosynthesis|Glutathione-regulated potassium-efflux system and associated functions: 1, 1
- Folate transporters|5-FCL-like protein|One-carbon metabolism by tetrahydropterines: 1, 1
- Glycerate metabolism|Glycolysis and Gluconeogenesis, including Archaeal enzymes|Pyruvate metabolism I: anaplerotic reactions, PEP|Glycolysis and Gluconeogenesis|Fermentations: Mixed acid|Entner-Doudoroff Pathway: 1, 1
- Thioredoxin-disulfide reductase|Glycine reductase, sarcosine reductase and betaine reductase|pyrimidine conversions|Wyeosine-MimG Biosynthesis: 1, 1
- Polyamine Metabolism|Putrescine utilization pathways: 1, 5
- Biotin biosynthesis: 1, 1
- Pseudomonas quinolone signal PQS|NAD and NADP cofactor biosynthesis global|Tryptophan catabolism: 1, 1
- Peptidoglycan Biosynthesis|UDP-N-acetylmuramate from Fructose-6-phosphate Biosynthesis|Peptidoglycan Biosynthesis 2: 1, 1
- Formate hydrogenase: 1, 2
- Glycine and Serine Utilization|Serine Biosynthesis: 1, 1
- polyprenyl synthesis|Nonmevalonate Branch of Isoprenoid Biosynthesis|Teichoic and lipoteichoic acids biosynthesis|Isoprenoid Biosynthesis: 1, 1
- Polyamine Metabolism|Arginine and Ornithine Degradation: 1, 1
- NAD and NADP cofactor biosynthesis global: 1, 1
- Propionyl-CoA to Succinyl-CoA Module: 1, 1
- Pseudomonas quinolone signal PQS|NAD and NADP cofactor biosynthesis global: 1, 1